One subsystem of AlgaGEM (anvasquezre/cobrapy_pipeline), a genome-scale metabolic model of an organism or community that the file does not name: 20 reactions and 17 genes.

1. malate dehydrogenase, cytosolic, putative, EC 1.1.1.37
   (S)-Malate_c + NAD+ ⇌ Oxaloacetate_c + NADH + H+_c  (cytosol)
   Genes: CHLREDRAFT_126023 or CHLREDRAFT_137163 or CHLREDRAFT_158129 or CHLREDRAFT_60444

2. phosphoenolpyruvate carboxykinase [ATP], putative / PEP carboxykinase, putative / PEPCK, putative
   ATP_c + Oxaloacetate_c → ADP_c + Phosphoenolpyruvate_c + CO2_c  (cytosol)
   Genes: CHLREDRAFT_196612

3. citrate synthase, glyoxysomal, putative, EC 2.3.3.1
   Acetyl-CoA + H2O_c + Oxaloacetate_c → Citrate_c + CoA_c  (cytosol)
   Genes: CHLREDRAFT_194915 or CHLREDRAFT_24263

4. ATP-citrate synthase, putative / ATP-citrate (pro-S-)-lyase, putative / citrate cleavage enzyme, putative, EC 2.3.3.8
   ATP_c + Citrate_c + CoA_c → ADP_c + Orthophosphate_c + Acetyl-CoA + Oxaloacetate_c  (cytosol)
   Genes: CHLREDRAFT_186611

5. aconitate hydratase, cytoplasmic, putative / citrate hydro-lyase/aconitase, putative, EC 4.2.1.3
   Citrate_c ⇌ Isocitrate_c  (cytosol)
   Genes: CHLREDRAFT_129025

6. malate dehydrogenase, cytosolic, putative, EC 1.1.1.37
   (S)-Malate_m + NAD+ ⇌ Oxaloacetate_m + NADH + H+_m  (mitochondrion)
   Genes: CHLREDRAFT_126023 or CHLREDRAFT_137163 or CHLREDRAFT_158129 or CHLREDRAFT_60444

7. isocitrate dehydrogenase subunit 2 / NAD+ isocitrate dehydrogenase subunit 2, mitochondrial, EC 1.1.1.41
   Isocitrate + NAD+ ⇌ 2-Oxoglutarate_m + CO2_m + NADH + H+_m  (mitochondrion)
   Genes: CHLREDRAFT_196042 or CHLREDRAFT_196044

8. 2-oxoglutarate dehydrogenase E1 component, putative / oxoglutarate decarboxylase, putative / alpha-ketoglutaric dehydrogenase, putative, EC 1.2.4.2
   2-Oxoglutarate_m + Thiamin diphosphate_m → 3-Carboxy-1-hydroxypropyl-ThPP + CO2_m  (mitochondrion)
   Genes: CHLREDRAFT_79471

9. 2-oxoglutarate dehydrogenase E1 component, putative / oxoglutarate decarboxylase, putative / alpha-ketoglutaric dehydrogenase, putative, EC 1.2.4.2
   3-Carboxy-1-hydroxypropyl-ThPP + Enzyme N6-(lipoyl)lysine → [Dihydrolipoyllysine-residue succinyltransferase]S-succinyldihydrolipoyllysine + Thiamin diphosphate_m  (mitochondrion)
   Genes: CHLREDRAFT_79471

10. 2-oxoacid dehydrogenase family protein, EC 2.3.1.61
   Succinyl-CoA + Enzyme N6-(dihydrolipoyl)lysine ⇌ CoA_m + [Dihydrolipoyllysine-residue succinyltransferase]S-succinyldihydrolipoyllysine  (mitochondrion)
   Genes: CHLREDRAFT_145987

11. succinyl-CoA synthetase, EC 6.2.1.5
   ATP_m + Succinate_m + CoA_m ⇌ ADP_m + Orthophosphate_m + Succinyl-CoA  (mitochondrion)
   Genes: CHLREDRAFT_24101

12. citrate synthase, glyoxysomal, putative, EC 2.3.3.1
   Acetyl-CoA + H2O_m + Oxaloacetate_m → Citrate_m + CoA_m  (mitochondrion)
   Genes: CHLREDRAFT_194915 or CHLREDRAFT_24263

13. aconitate hydratase, cytoplasmic, putative / citrate hydro-lyase/aconitase, putative, EC 4.2.1.3
   Citrate_m ⇌ Isocitrate  (mitochondrion)
   Genes: CHLREDRAFT_129025

14. malate dehydrogenase, cytosolic, putative, EC 1.1.1.37
   (S)-Malate_p + NAD+ ⇌ Oxaloacetate_p + NADH + H+_p  (plastid)
   Genes: CHLREDRAFT_126023 or CHLREDRAFT_137163 or CHLREDRAFT_158129 or CHLREDRAFT_60444

15. malate dehydrogenase, cytosolic, putative, EC 1.1.1.37
   (S)-Malate_x + NAD+_x ⇌ Oxaloacetate_x + NADH_x + H+_x  (peroxisome)
   Genes: CHLREDRAFT_126023 or CHLREDRAFT_137163 or CHLREDRAFT_158129 or CHLREDRAFT_60444

16. citrate synthase, glyoxysomal, putative, EC 2.3.3.1
   Acetyl-CoA + H2O_x + Oxaloacetate_x → Citrate_x + CoA_x  (peroxisome)
   Genes: CHLREDRAFT_194915 or CHLREDRAFT_24263

17. aconitate hydratase, cytoplasmic, putative / citrate hydro-lyase/aconitase, putative, EC 4.2.1.3
   Citrate_x ⇌ cis-Aconitate + H2O_x  (peroxisome)
   Genes: CHLREDRAFT_129025

18. aconitate hydratase, cytoplasmic, putative / citrate hydro-lyase/aconitase, putative, EC 4.2.1.3
   cis-Aconitate + H2O_x ⇌ Isocitrate_x  (peroxisome)
   Genes: CHLREDRAFT_129025

19. succinate dehydrogenase, EC 1.3.99.1
   Succinate_m + FAD ⇌ FADH2 + Fumarate  (mitochondrion)
   Genes: nf

20. fumarate hydratase, putative / fumarase, putative, EC 4.2.1.2
   (S)-Malate_m ⇌ Fumarate + H2O_m  (mitochondrion)
   Genes: CHLREDRAFT_195953 or CHLREDRAFT_196655

Genes: CHLREDRAFT_196612, CHLREDRAFT_126023, CHLREDRAFT_137163, CHLREDRAFT_158129, CHLREDRAFT_60444, CHLREDRAFT_194915, CHLREDRAFT_24263, CHLREDRAFT_186611, CHLREDRAFT_24101, nf, CHLREDRAFT_79471, CHLREDRAFT_196042, CHLREDRAFT_196044, CHLREDRAFT_195953, CHLREDRAFT_196655, CHLREDRAFT_129025, CHLREDRAFT_145987

Subsystem: Citrate cycle (TCA cycle)